Path2Models BMID000000141886: Purine metabolism
Organism: Streptosporangium roseum (strain ATCC 12428 / DSM 43021 / JCM 3005 / NI 9100)
103 reactions and 170 genes.
The model assigns no subsystems; reactions are grouped by the KEGG pathway of their KEGG reaction, so a group may be only a fragment of its pathway. Arrows are two-way because the pipeline did not curate directions.

reaction | equation | compartment | EC | gene rule | PMID
MNXR4545_i: ATP:pyruvate 2-O-phosphotransferase | pyruvate + ATP ⇌ H(+) + ADP + phosphoenolpyruvate | intracellular | 2.7.1.40 | Sros_2953 or Sros_7283 or Sros_0682 or Sros_1894 or Sros_4939 or Sros_5147 or MetaCyc_GI0V_2975_MONOMER | -
MNXR59149_i: GTP:pyruvate 2-O-phosphotransferase | H(+) + pyruvate + GTP ⇌ H(+) + GDP(2-) + phosphoenolpyruvate | intracellular | 2.7.1.40 | Sros_2953 or Sros_7283 | -
MNXR55888_i: 2'-Deoxyguanosine 5'-diphosphate:oxidized-thioredoxin 2'-oxidoreductase | thioredoxin + GDP(2-) ⇌ thioredoxin disulfide + H2O + dGDP | intracellular | 1.17.4.1 | Sros_6268 or Sros_6269 or Sros_7129 | -
MNXR55214_i: ATP:dGMP phosphotransferase | dGDP + ADP ⇌ ATP + dGMP(2-) | intracellular | 2.7.4.12, 2.7.4.8 | Sros_2813 | -
MNXR3881_i: 2'-Deoxyguanosine 5'-monophosphate phosphohydrolase | H2O + dGMP(2-) ⇌ 2'-deoxyguanosine + phosphate | intracellular | 3.1.3.2, 3.1.3.31, 3.1.3.5, 3.1.3.6, 3.6.1.11 | Sros_0894 | -
MNXR4525_i: Deoxyguanosine:orthophosphate ribosyltransferase | guanine + 2-deoxy-alpha-D-ribose 1-phosphate(2-) ⇌ 2'-deoxyguanosine + phosphate | intracellular | 2.4.2.1, 2.4.2.4 | Sros_1283 | -
MNXR3905_i: dGTP triphosphohydrolase | H2O + dGTP(3-) ⇌ H(+) + triphosphate(4-) + 2'-deoxyguanosine | intracellular | 3.1.5.1 | Sros_2349 or MetaCyc_GI0V_2367_MONOMER | -
MNXR1527_i: ATP:deoxyguanosine 5'-phosphotransferase | H(+) + dGMP(2-) + ADP ⇌ ATP + 2'-deoxyguanosine | intracellular | 2.7.1.113, 2.7.1.74 | Sros_0894 | -
MNXR3894_i: 2'-Deoxyguanosine 5'-triphosphate diphosphohydrolase | H2O + dGTP(3-) ⇌ H(+) + diphosphate(3-) + dGMP(2-) | intracellular | 3.5.4.25, 3.6.1.-, 3.6.1.19, 3.6.1.23, 3.6.1.55, 3.6.1.56 | Sros_1735 or Sros_8583 | -
MNXR55597_i: 5-phosphoribosylamine:diphosphate phospho-alpha-D-ribosyltransferase (glutamate-amidating) | H2O + L-glutamine zwitterion + 5-phosphoribosyl diphosphate ⇌ diphosphate(3-) + 5-phosphonato-D-ribosylaminium(1-) + L-glutamate | intracellular | 2.4.2.14 | Sros_8991 or MetaCyc_GI0V_9070_MONOMER | -
MNXR32727_i: Xanthosine-5'-phosphate:L-glutamine amido-ligase (AMP-forming) | H2O + 5'-xanthylate(2-) + ATP + L-glutamine zwitterion ⇌ 2 H(+) + diphosphate(3-) + GMP(3-) + AMP + L-glutamate | intracellular | 6.3.4.1, 6.3.5.2 | Sros_1183 or MetaCyc_GI0V_1195_MONOMER or MetaCyc_GI0V_2639_MONOMER or MetaCyc_GI0V_5168_MONOMER or MetaCyc_GI0V_7558_MONOMER | -
MNXR55855_i: 5'-Phosphoribosylformylglycinamide:L-glutamine amido-ligase (ADP-forming) | H2O + ATP + L-glutamine zwitterion + N(2)-formyl-N(1)-(5-phospho-D-ribosyl)glycinamide(2-) ⇌ H(+) + 2-(Formamido)-N1-(5-prime-phosphoribosyl)acetamidine + ADP + L-glutamate + phosphate | intracellular | 6.3.5.3 | Sros_8975 or Sros_8977 or Sros_8978 or MetaCyc_GI0V_9054_MONOMER or MetaCyc_GI0V_9056_MONOMER or MetaCyc_GI0V_9057_MONOMER | -
MNXR55853_i: 2-(Formamido)-N1-(5-phosphoribosyl)acetamidine cyclo-ligase (ADP-forming) | H(+) + ATP + 2-(Formamido)-N1-(5-prime-phosphoribosyl)acetamidine ⇌ H(+) + 5-amino-1-(5-phosphonato-D-ribosyl)imidazol-3-ium + ADP + phosphate | intracellular | 6.3.3.1 | Sros_8993 or MetaCyc_GI0V_9072_MONOMER | -
MNXR590_i: 5-amino-1-(5-phospho-D-ribosyl)imidazole:carbon-dioxide ligase (ADP-forming) | 2 H(+) + 5-carboxylatoamino-1-(5-O-phosphonato-D-ribosyl)imidazole(3-) + ADP + phosphate ⇌ ATP + 5-amino-1-(5-phosphonato-D-ribosyl)imidazol-3-ium + bicarbonate | intracellular | 6.3.4.18 | Sros_1337 or MetaCyc_GI0V_1349_MONOMER | -
MNXR592_i: 1-(5-phospho-D-ribosyl)-5-amino-4-imidazolecarboxylate carboxy-lyase | 2 H(+) + 5-amino-1-(5-phosphonato-D-ribosyl)imidazole-4-carboxylate ⇌ CO(2) + 5-amino-1-(5-phosphonato-D-ribosyl)imidazol-3-ium | intracellular | 4.1.1.21 | MetaCyc_GI0V_1349_MONOMER or MetaCyc_GI0V_1350_MONOMER | -
MNXR5297_i: Urea amidohydrolase | 2 H(+) + urea + H2O ⇌ CO(2) + 2 NH4(+) | intracellular | 3.5.1.5 | Sros_2712 or Sros_2715 or Sros_2767 or Sros_2768 or Sros_6167 or Sros_6168 or MetaCyc_GI0V_2790_MONOMER or MetaCyc_GI0V_6205_MONOMER or MetaCyc_GI0V_2734_MONOMER or MetaCyc_GI0V_2736_MONOMER or MetaCyc_GI0V_2737_MONOMER or MetaCyc_GI0V_2789_MONOMER or MetaCyc_GI0V_6206_MONOMER | -
MNXR1064_i: ATP:carbamate phosphotransferase | 2 H(+) + carbamoyl phosphate(2-) + ADP ⇌ CO(2) + NH4(+) + ATP | intracellular | 2.7.2.2 | Sros_2798 or Sros_6542 or MetaCyc_GI0V_2820_MONOMER or MetaCyc_GI0V_6587_MONOMER | -
MNXR60197_i: 2-oxo-4-hydroxy-4-carboxy-5-ureidoimidazoline decarboxylase | H(+) + 5-hydroxy-2-oxo-4-ureido-2,5-dihydro-1H-imidazole-5-carboxylate ⇌ CO(2) + Allantoin | intracellular | 4.1.1.-, 4.1.1.n1 | Sros_2771 or MetaCyc_GI0V_2793_MONOMER | -
MNXR55024_i: Allantoin amidohydrolase | H2O + Allantoin ⇌ H(+) + allantoate | intracellular | 3.5.2.5 | Sros_2778 or Sros_4856 or MetaCyc_GI0V_2800_MONOMER or MetaCyc_GI0V_4886_MONOMER | -
MNXR665_i: Allantoate amidinohydrolase | H2O + allantoate ⇌ urea + (-)-ureidoglycolate | intracellular | 3.5.3.4 | Sros_2779 or Sros_4857 or MetaCyc_GI0V_2793_MONOMER or MetaCyc_GI0V_2801_MONOMER or MetaCyc_GI0V_4887_MONOMER | -
MNXR59879_i: Ureidoglycine aminohydrolase | H2O + (S)-2-ureidoglycine ⇌ NH4(+) + (-)-ureidoglycolate | intracellular | 3.5.3.-, 3.5.3.9 | - | -
MNXR1403_i: Deoxyadenosine aminohydrolase | H(+) + H2O + 2'-deoxyadenosine ⇌ NH4(+) + 2'-deoxyinosine | intracellular | 3.5.4.17, 3.5.4.4 | Sros_1064 or Sros_1279 or Sros_2140 or Sros_6019 or MetaCyc_GI0V_4598_MONOMER or MetaCyc_GI0V_6049_MONOMER or MetaCyc_GI0V_1075_MONOMER or MetaCyc_GI0V_1291_MONOMER or MetaCyc_GI0V_2158_MONOMER | -
MNXR4527_i: Deoxyinosine:orthophosphate ribosyltransferase | hypoxanthine + 2-deoxy-alpha-D-ribose 1-phosphate(2-) ⇌ phosphate + 2'-deoxyinosine | intracellular | 2.4.2.1, 2.4.2.4 | Sros_1283 | -
MNXR466_i: Adenosine aminohydrolase | H(+) + H2O + adenosine ⇌ NH4(+) + inosine | intracellular | 3.5.4.4 | Sros_1064 or Sros_1279 or Sros_2140 or Sros_6019 or MetaCyc_GI0V_4598_MONOMER or MetaCyc_GI0V_6049_MONOMER or MetaCyc_GI0V_1075_MONOMER or MetaCyc_GI0V_1291_MONOMER or MetaCyc_GI0V_2158_MONOMER | -
MNXR3873_i: Inosine 5'-monophosphate phosphohydrolase | inosine + phosphate ⇌ IMP(2-) + H2O | intracellular | 3.1.3.1, 3.1.3.31, 3.1.3.5 | Sros_0894 or MetaCyc_GI0V_273_MONOMER or MetaCyc_GI0V_904_MONOMER | -
MNXR54990_i: IMP:L-aspartate ligase (GDP-forming) | H(+) + IMP(2-) + L-aspartate(1-) + GTP ⇌ 2 H(+) + GDP(2-) + N(6)-(1,2-dicarboxylatoethyl)-AMP(4-) + phosphate | intracellular | 6.3.4.4 | Sros_0389 or Sros_8967 or MetaCyc_GI0V_395_MONOMER or MetaCyc_GI0V_9046_MONOMER | -
MNXR514_i: N6-(1,2-dicarboxyethyl)AMP AMP-lyase (fumarate-forming) | AMP + fumarate(2-) ⇌ N(6)-(1,2-dicarboxylatoethyl)-AMP(4-) | intracellular | 4.3.2.2 | Sros_4439 or MetaCyc_GI0V_4469_MONOMER | -
MNXR55568_i: ATP:GMP phosphotransferase | H(+) + GMP(3-) + ATP ⇌ GDP(2-) + ADP | intracellular | 2.7.4.8 | Sros_2813 or MetaCyc_GI0V_2835_MONOMER | -
MNXR59154_i: polyribonucleotide:phosphate guanylyltransferase | A 3'-phosphopolynucleotide + phosphate ⇌ GDP(2-) + A 3'-phosphopolynucleotide | intracellular | 2.7.7.8 | Sros_2132 | -
MNXR59152_i: polyribonucleotide:phosphate adenylyltransferase | A 3'-phosphopolynucleotide + phosphate ⇌ A 3'-phosphopolynucleotide + ADP | intracellular | 2.7.7.8 | Sros_2132 | -
MNXR59150_i: ATP:polynucleotide adenylyltransferase | ATP + A 3'-phosphopolynucleotide ⇌ diphosphate(3-) + A 3'-phosphopolynucleotide | intracellular | 2.7.7.19, 2.7.7.48, 2.7.7.6 | Sros_1079 or Sros_1080 or Sros_1118 or Sros_2814 | -
MNXR59156_i: GTP:RNA guanylyltransferase (DNA-directed) | A 3'-phosphopolynucleotide + GTP ⇌ diphosphate(3-) + A 3'-phosphopolynucleotide | intracellular | 2.7.7.48, 2.7.7.6 | Sros_1079 or Sros_1080 or Sros_1118 or Sros_2814 | -
MNXR485_i: ATP diphosphate-lyase (cyclizing; 3',5'-cyclic-AMP-forming) | ATP ⇌ diphosphate(3-) + 3',5'-cyclic AMP(1-) | intracellular | 4.6.1.1 | Sros_1328 or MetaCyc_GI0V_9059_MONOMER or MetaCyc_GI0V_1340_MONOMER | -
MNXR14582_i: Deoxyadenosine 5'-triphosphate:DNA deoxynucleotidyltransferase (DNA-directed) | diphosphate(3-) + DNA ⇌ dATP + DNA | intracellular | 2.7.7.7 | Sros_0002 or Sros_2278 or Sros_2682 or Sros_2892 or Sros_2966 or Sros_3860 or Sros_6678 or Sros_9220 or Sros_9315 | -
MNXR55765_i: ATP:dADP phosphotransferase | ATP + dADP ⇌ dATP + ADP | intracellular | 2.7.4.6 | Sros_7283 or Sros_2953 or MetaCyc_GI0V_7333_MONOMER | -
MNXR59224_i: dATP:pyruvate 2-O-phosphotransferase | pyruvate + dATP ⇌ H(+) + dADP + phosphoenolpyruvate | intracellular | 2.7.1.40 | Sros_2953 or Sros_7283 | -
MNXR55886_i: 2'-Deoxyadenosine 5'-diphosphate:oxidized-thioredoxin 2'-oxidoreductase | thioredoxin + ADP ⇌ thioredoxin disulfide + H2O + dADP | intracellular | 1.17.4.1 | Sros_6268 or Sros_6269 or Sros_7129 or MetaCyc_GI0V_6309_MONOMER or MetaCyc_GI0V_6310_MONOMER or MetaCyc_GI0V_7176_MONOMER | -
MNXR55198_i: ATP:dAMP phosphotransferase | dADP + ADP ⇌ ATP + dAMP | intracellular | 2.7.4.11, 2.7.4.3 | Sros_1107 | -
MNXR3879_i: 2'-Deoxyadenosine 5'-monophosphate phosphohydrolase | H2O + dAMP ⇌ 2'-deoxyadenosine + phosphate | intracellular | 3.1.3.5 | Sros_0894 | -
MNXR4523_i: Deoxyadenosine:orthophosphate ribosyltransferase | adenine + 2-deoxy-alpha-D-ribose 1-phosphate(2-) ⇌ 2'-deoxyadenosine + phosphate | intracellular | 2.4.2.1, 2.4.2.4 | Sros_1283 | -
MNXR1405_i: ATP:deoxyadenosine 5'-phosphotransferase | H(+) + dAMP + ADP ⇌ ATP + 2'-deoxyadenosine | intracellular | 2.7.1.74, 2.7.1.76 | Sros_0894 | -
MNXR59293_i: dGTP:pyruvate 2-O-phosphotransferase | pyruvate + dGTP(3-) ⇌ H(+) + dGDP + phosphoenolpyruvate | intracellular | 2.7.1.40 | Sros_2953 or Sros_7283 | -
MNXR55762_i: ATP:dGDP phosphotransferase | H(+) + ATP + dGDP ⇌ dGTP(3-) + ADP | intracellular | 2.7.4.6 | Sros_7283 or Sros_2953 or MetaCyc_GI0V_7333_MONOMER | -
MNXR14583_i: Deoxyguanosine 5'-triphosphate:DNA deoxynucleotidyltransferase (DNA-directed) | diphosphate(3-) + DNA ⇌ dGTP(3-) + DNA | intracellular | 2.7.7.7 | Sros_0002 or Sros_2278 or Sros_2682 or Sros_2892 or Sros_2966 or Sros_3860 or Sros_6678 or Sros_9220 or Sros_9315 | -
MNXR54984_i: AMP:diphosphate phospho-D-ribosyltransferase | adenine + 5-phosphoribosyl diphosphate ⇌ diphosphate(3-) + AMP | intracellular | 2.4.2.7, 2.4.2.8 | Sros_6107 or MetaCyc_GI0V_6141_MONOMER | -
MNXR2788_i: Xanthosine-5'-phosphate:ammonia ligase (AMP-forming) | 2 H(+) + diphosphate(3-) + GMP(3-) + AMP ⇌ NH4(+) + 5'-xanthylate(2-) + ATP | intracellular | 6.3.4.1, 6.3.5.2 | Sros_1183 or MetaCyc_GI0V_1195_MONOMER or MetaCyc_GI0V_5168_MONOMER | -
MNXR473_i: Adenine aminohydrolase | H(+) + adenine + H2O ⇌ NH4(+) + hypoxanthine | intracellular | 3.5.4.2 | Sros_2141 or MetaCyc_GI0V_2159_MONOMER | -
MNXR55640_i: IMP:diphosphate phospho-D-ribosyltransferase | hypoxanthine + 5-phosphoribosyl diphosphate ⇌ diphosphate(3-) + IMP(2-) | intracellular | 2.4.2.8 | Sros_9176 or MetaCyc_GI0V_9259_MONOMER | -
MNXR3100_i: IMP:NAD+ oxidoreductase | H(+) + NADH(2-) + 5'-xanthylate(2-) ⇌ IMP(2-) + H2O + NAD(+) | intracellular | 1.1.1.205 | Sros_1160 or Sros_1161 or Sros_7161 or MetaCyc_GI0V_1173_MONOMER or MetaCyc_GI0V_1172_MONOMER or MetaCyc_GI0V_7208_MONOMER | -
MNXR3904_i: Inosine 5'-triphosphate pyrophosphohydrolase | H2O + ITP(3-) ⇌ H(+) + diphosphate(3-) + IMP(2-) | intracellular | 3.6.1.-, 3.6.1.19, 3.6.1.8 | Sros_1735 or Sros_8583 | -
MNXR3099_i: IMP 1,2-hydrolase (decyclizing) | IMP(2-) + H2O ⇌ 5-formamido-1-(5-phospho-D-ribosyl)imidazole-4-carboxamide(2-) | intracellular | 2.1.2.3, 3.5.4.10 | Sros_1248 or MetaCyc_GI0V_1260_MONOMER | -
MNXR588_i: 10-Formyltetrahydrofolate:5'-phosphoribosyl-5-amino-4-imidazolecarboxamide formyltransferase | 10-formyltetrahydrofolate(2-) + 5-amino-1-(5-phospho-D-ribosyl)imidazole-4-carboxamide(2-) ⇌ 5-formamido-1-(5-phospho-D-ribosyl)imidazole-4-carboxamide(2-) + (6S)-5,6,7,8-tetrahydrofolate | intracellular | 2.1.2.3 | Sros_1248 or Sros_1247 or MetaCyc_GI0V_1260_MONOMER | -
MNXR589_i: 5-formaminoimidazole-4-carboxamide-1-beta-D-ribofuranosyl 5'-monophosphate synthetase | ATP + 5-amino-1-(5-phospho-D-ribosyl)imidazole-4-carboxamide(2-) + formate ⇌ 5-formamido-1-(5-phospho-D-ribosyl)imidazole-4-carboxamide(2-) + ADP + phosphate | intracellular | 6.3.4.- | Sros_1248 | -
MNXR2551_i: 10-Formyltetrahydrofolate:5'-phosphoribosylglycinamide formyltransferase | H(+) + N(2)-formyl-N(1)-(5-phospho-D-ribosyl)glycinamide(2-) + (6S)-5,6,7,8-tetrahydrofolate ⇌ 10-formyltetrahydrofolate(2-) + N(1)-(5-phospho-D-ribosyl)glycinamide(1-) | intracellular | 2.1.2.2 | Sros_1247 or Sros_1248 or MetaCyc_GI0V_1259_MONOMER | -
MNXR4421_i: 5-Phospho-D-ribosylamine:glycine ligase (ADP-forming) | H(+) + N(1)-(5-phospho-D-ribosyl)glycinamide(1-) + ADP + phosphate ⇌ glycine + ATP + 5-phosphonato-D-ribosylaminium(1-) | intracellular | 6.3.4.13 | Sros_0386 or MetaCyc_GI0V_392_MONOMER | -
MNXR56494_i: 5'-Inosinate phosphoribohydrolase | hypoxanthine + D-ribose 5-phosphate ⇌ IMP(2-) + H2O | intracellular | 3.2.2.12 | Sros_9176 | -
MNXR56050_i: XMP:pyrophosphate phosphoribosyltransferase | 9H-xanthine + 5-phosphoribosyl diphosphate ⇌ diphosphate(3-) + 5'-xanthylate(2-) | intracellular | 2.4.2.22, 2.4.2.8 | Sros_9176 | -
MNXR55611_i: GMP:diphosphate 5-phospho-alpha-D-ribosyltransferase | guanine + 5-phosphoribosyl diphosphate ⇌ diphosphate(3-) + GMP(3-) | intracellular | 2.4.2.22, 2.4.2.7, 2.4.2.8 | Sros_9176 or Sros_6107 or MetaCyc_GI0V_9259_MONOMER | -
MNXR3882_i: Guanosine 5'-monophosphate phosphohydrolase | guanosine + phosphate ⇌ GMP(3-) + H2O | intracellular | 3.1.3.1, 3.1.3.2, 3.1.3.25, 3.1.3.31, 3.1.3.5, 3.1.3.6, 3.6.1.11 | Sros_0894 or MetaCyc_GI0V_273_MONOMER or MetaCyc_GI0V_904_MONOMER | -
MNXR3897_i: GTP diphosphohydrolase (diphosphate-forming) | H2O + GTP ⇌ H(+) + diphosphate(3-) + GMP(3-) | intracellular | 3.5.4.25, 3.6.1.19, 3.6.1.55, 3.6.1.8, 3.6.1.9 | Sros_1735 or Sros_8583 | -
MNXR4764_i: ATP:sulfate adenylyltransferase | H(+) + ATP + sulfate ⇌ diphosphate(3-) + adenosine 5'-phosphosulfate | intracellular | 2.7.7.4 | Sros_8587 or Sros_8600 or Sros_8601 or MetaCyc_GI0V_8673_MONOMER or MetaCyc_GI0V_8672_MONOMER | -
MNXR513_i: ATP:adenylylsulfate 3'-phosphotransferase | H(+) + 3'-phosphoadenosine-5'-phosphosulfate + ADP ⇌ adenosine 5'-phosphosulfate + ATP | intracellular | 2.7.1.25 | Sros_8600 or Sros_8602 or MetaCyc_GI0V_8672_MONOMER | -
MNXR3896_i: XTP pyrophosphohydrolase | H(+) + diphosphate(3-) + 5'-xanthylate(2-) ⇌ XTP(3-) + H2O | intracellular | 3.6.1.-, 3.6.1.19 | Sros_1735 or Sros_8583 | -
MNXR55792_i: 2'-Deoxyinosine-5'-triphosphate pyrophosphohydrolase | dITP + H2O ⇌ H(+) + diphosphate(3-) + dIMP | intracellular | 3.6.1.-, 3.6.1.19 | Sros_1735 or Sros_8583 | -
MNXR2843_i: GTP diphosphate-lyase (cyclizing; 3',5'-cyclic-GMP-forming) | diphosphate(3-) + 3',5'-cyclic GMP(1-) ⇌ GTP | intracellular | 4.6.1.1, 4.6.1.2 | Sros_1328 | -
MNXR54985_i: 1-(5'-Phosphoribosyl)-5-amino-4-imidazolecarboxamide:pyrophosphate phosphoribosyltransferase | 5-phosphoribosyl diphosphate + 5-amino-4-imidazolecarboxyamide ⇌ diphosphate(3-) + 5-amino-1-(5-phospho-D-ribosyl)imidazole-4-carboxamide(2-) | intracellular | 2.4.2.7 | Sros_6107 | -
MNXR515_i: 1-(5'-Phosphoribosyl)-5-amino-4-(N-succinocarboxamide)-imidazole AMP-lyase | (2S)-2-[5-amino-1-(5-O-phosphonato-beta-D-ribosyl)imidazole-4-carboxamido]succinate ⇌ 5-amino-1-(5-phospho-D-ribosyl)imidazole-4-carboxamide(2-) + fumarate(2-) | intracellular | 4.3.2.2 | Sros_4439 or MetaCyc_GI0V_4469_MONOMER | -
MNXR55843_i: guanosine-3',5'-bis(diphosphate) 3'-diphosphohydrolase | H(+) + guanosine 3',5'-bis(diphosphate) + H2O ⇌ diphosphate(3-) + GDP(2-) | intracellular | 3.1.7.2 | MetaCyc_GI0V_6140_MONOMER | -
MNXR55757_i: ATP:GDP phosphotransferase | H(+) + GTP + ADP ⇌ ATP + GDP(2-) | intracellular | 2.7.4.6, 2.7.4.8 | Sros_7283 or Sros_2953 or MetaCyc_GI0V_7333_MONOMER | -
MNXR55786_i: GTP phosphohydrolase | H(+) + H2O + GTP ⇌ H(+) + GDP(2-) + phosphate | intracellular | 3.6.1.15, 3.6.1.3, 3.6.1.5, 3.6.5.-, 3.6.5.1, 3.6.5.2, 3.6.5.3, 3.6.5.4, 3.6.5.5, 3.6.5.6, 3.6.5.n1 | MetaCyc_GI0V_7319_MONOMER | -
MNXR3872_i: Xanthosine 5'-phosphate phosphohydrolase | H2O + 5'-xanthylate(2-) ⇌ xanthosine + phosphate | intracellular | 3.1.3.5 | Sros_0894 or MetaCyc_GI0V_273_MONOMER or MetaCyc_GI0V_904_MONOMER | -
MNXR4528_i: Xanthosine:orthophosphate ribosyltransferase | 9H-xanthine + alpha-D-ribose 1-phosphate(2-) ⇌ xanthosine + phosphate | intracellular | 2.4.2.-, 2.4.2.1 | Sros_1283 | -
MNXR3054_i: hypoxanthine:NAD+ oxidoreductase | H2O + hypoxanthine + NAD(+) ⇌ H(+) + NADH(2-) + 9H-xanthine | intracellular | 1.1.1.204, 1.17.1.4 | Sros_3741 or Sros_3742 or Sros_3743 or MetaCyc_GI0V_1231_MONOMER | -
MNXR5348_i: xanthine:NAD+ oxidoreductase | H(+) + NADH(2-) + 7,9-dihydro-1H-purine-2,6,8(3H)-trione ⇌ 9H-xanthine + H2O + NAD(+) | intracellular | 1.1.1.204, 1.17.1.4 | Sros_3741 or Sros_3742 or Sros_3743 | -
MNXR8992_i: urate,NADH:oxygen oxidoreductase (5-hydroxyisourate forming) | H(+) + NADH(2-) + dioxygen + 7,9-dihydro-1H-purine-2,6,8(3H)-trione ⇌ 5-hydroxyisouric acid + H2O + NAD(+) | intracellular | 1.14.13.113 | Sros_2773 | -
MNXR7357_i: Urate:oxygen oxidoreductase | H2O + dioxygen + 7,9-dihydro-1H-purine-2,6,8(3H)-trione ⇌ 5-hydroxyisouric acid + hydrogen peroxide | intracellular | 1.7.3.3 | Sros_2773 | -
MNXR8375_i: 5-hydroxyisourate amidohydrolase | H(+) + 5-hydroxy-2-oxo-4-ureido-2,5-dihydro-1H-imidazole-5-carboxylate ⇌ 5-hydroxyisouric acid + H2O | intracellular | 3.5.2.17 | Sros_2772 or MetaCyc_GI0V_2794_MONOMER | -
MNXR5351_i: Hypoxanthine:oxygen oxidoreductase | H2O + hypoxanthine + dioxygen ⇌ 9H-xanthine + hydrogen peroxide | intracellular | 1.17.1.4, 1.17.3.2, 1.2.3.11 | Sros_3741 or Sros_3742 or Sros_3743 | -
MNXR5352_i: Xanthine:oxygen oxidoreductase | hydrogen peroxide + 7,9-dihydro-1H-purine-2,6,8(3H)-trione ⇌ 9H-xanthine + H2O + dioxygen | intracellular | 1.17.3.2 | Sros_3741 or Sros_3742 or Sros_3743 | -
MNXR2844_i: Guanine aminohydrolase | H(+) + H2O + guanine ⇌ NH4(+) + 9H-xanthine | intracellular | 3.5.4.3 | MetaCyc_GI0V_8227_MONOMER or MetaCyc_GI0V_3316_MONOMER | -
MNXR56553_i: allantoate amidinohydrolase (decarboxylating) | 2 H(+) + H2O + allantoate ⇌ CO(2) + NH4(+) + (S)-2-ureidoglycine | intracellular | 3.5.3.9 | MetaCyc_GI0V_1794_MONOMER | -
MNXR4526_i: inosine:phosphate alpha-D-ribosyltransferase | hypoxanthine + alpha-D-ribose 1-phosphate(2-) ⇌ inosine + phosphate | intracellular | 2.4.2.1, 2.4.2.15, 2.4.2.44 | Sros_1283 | -
MNXR6856_i: (S)-Ureidoglycolate:NADP+ oxidoreductase | H(+) + oxalurate + NADPH ⇌ (-)-ureidoglycolate + NADP(+) | intracellular | 1.1.1.154 | - | -
MNXR55861_i: ATP:D-ribose-5-phosphate diphosphotransferase | H(+) + AMP + 5-phosphoribosyl diphosphate ⇌ ATP + D-ribose 5-phosphate | intracellular | 2.7.6.1 | Sros_0733 or Sros_8607 or MetaCyc_GI0V_741_MONOMER or MetaCyc_GI0V_8679_MONOMER | -
MNXR55844_i: D-Ribose 1,5-phosphomutase | alpha-D-ribose 1-phosphate(2-) ⇌ D-ribose 5-phosphate | intracellular | 5.4.2.2, 5.4.2.7 | Sros_5639 | -
MNXR54983_i: ADP-ribose ribophosphohydrolase | H2O + ADP-D-ribose ⇌ 2 H(+) + AMP + D-ribose 5-phosphate | intracellular | 3.6.1.-, 3.6.1.13, 3.6.1.21, 3.6.1.53 | Sros_2991 or MetaCyc_GI0V_711_MONOMER or MetaCyc_GI0V_8773_MONOMER | -
MNXR4425_i: 1-(5-Phosphoribosyl)-5-amino-4-carboxyimidazole:L-aspartate ligase (ADP-forming) | H(+) + (2S)-2-[5-amino-1-(5-O-phosphonato-beta-D-ribosyl)imidazole-4-carboxamido]succinate + ADP + phosphate ⇌ ATP + L-aspartate(1-) + 5-amino-1-(5-phosphonato-D-ribosyl)imidazole-4-carboxylate | intracellular | 6.3.2.6 | Sros_1582 or MetaCyc_GI0V_1596_MONOMER | -
MNXR591_i: 5-carboxyamino-1-(5-phospho-D-ribosyl)imidazole carboxymutase | 5-amino-1-(5-phosphonato-D-ribosyl)imidazole-4-carboxylate ⇌ 5-carboxylatoamino-1-(5-O-phosphonato-D-ribosyl)imidazole(3-) | intracellular | 5.4.99.18 | Sros_1338 | -
MNXR883_i: ATP:ADP phosphatransferase | ATP + ADP ⇌ ATP + ADP | intracellular | 2.4.2.12, 2.7.4.6, 3.6.4.10 | Sros_7283 or Sros_2953 | -
MNXR479_i: ATP:AMP phosphotransferase | AMP + ATP ⇌ 2 ADP | intracellular | 2.7.4.3 | Sros_1107 or MetaCyc_GI0V_1119_MONOMER or MetaCyc_GI0V_1629_MONOMER | -
MNXR486_i: ATP:adenosine 5'-phosphotransferase | H(+) + AMP + ADP ⇌ adenosine + ATP | intracellular | 2.7.1.20, 2.7.1.74 | Sros_2666 or Sros_0894 | -
MNXR3880_i: Adenosine 5'-monophosphate phosphohydrolase | adenosine + phosphate ⇌ AMP + H2O | intracellular | 3.1.3.1, 3.1.3.2, 3.1.3.31, 3.1.3.5, 3.1.3.6, 3.6.1.11, 3.6.1.5, 3.6.1.9 | Sros_0894 or Sros_2666 or MetaCyc_GI0V_273_MONOMER or MetaCyc_GI0V_904_MONOMER | -
MNXR4522_i: Adenosine:phosphate alpha-D-ribosyltransferase | adenosine + phosphate ⇌ adenine + alpha-D-ribose 1-phosphate(2-) | intracellular | 2.4.2.1, 2.4.2.28 | Sros_1283 | -
MNXR56080_i: Adenosine ribohydrolase | H2O + adenosine ⇌ adenine + beta-D-ribose | intracellular | 3.2.2.1, 3.2.2.7, 3.2.2.8 | Sros_1283 | -
MNXR4524_i: guanosine:phosphate alpha-D-ribosyltransferase | guanine + alpha-D-ribose 1-phosphate(2-) ⇌ guanosine + phosphate | intracellular | 2.4.2.1, 2.4.2.15 | Sros_1283 | -
MNXR55766_i: ATP:IDP phosphotransferase | H(+) + ATP + IDP ⇌ ITP(3-) + ADP | intracellular | 2.7.4.6 | Sros_7283 | -
MNXR55609_i: guanosine 3'-diphosphate 5'-triphosphate 5'-phosphohydrolase | 2 H(+) + guanosine 3',5'-bis(diphosphate) + phosphate ⇌ H(+) + guanosine 3'-diphosphate 5'-triphosphate + H2O | intracellular | 3.6.1.11, 3.6.1.40 | Sros_3146 or Sros_8578 | -
MNXR55610_i: ATP:GTP 3'-diphosphotransferase | H(+) + AMP + guanosine 3'-diphosphate 5'-triphosphate ⇌ ATP + GTP | intracellular | 2.7.6.5 | Sros_6106 or MetaCyc_GI0V_6140_MONOMER | -
MNXR37_i: 2',3'-Cyclic GMP 3'-nucleotidohydrolase | H2O + 2',3'-cyclic GMP ⇌ H(+) + 3'-GMP | intracellular | 3.1.4.16 | Sros_7607 | -
MNXR36_i: 2',3'-Cyclic AMP 3'-nucleotidohydrolase | H2O + 2',3'-cyclic AMP ⇌ H(+) + 3'-AMP | intracellular | 3.1.4.16 | Sros_7607 | -
MNXR55758_i: ATP:dIDP phosphotransferase | dIDP + ATP ⇌ dITP + ADP | intracellular | 2.7.4.6 | Sros_7283 | -
MNXR892_i: ATP phosphohydrolase | H2O + ATP ⇌ H(+) + ADP + phosphate | intracellular | 3.6.3.6 | MetaCyc_GI0V_536_MONOMER or MetaCyc_GI0V_2521_MONOMER or MetaCyc_GI0V_4866_MONOMER or MetaCyc_GI0V_7245_MONOMER or MetaCyc_GI0V_9258_MONOMER or MetaCyc_GI0V_194_MONOMER or MetaCyc_GI0V_1318_MONOMER or MetaCyc_GI0V_2054_MONOMER or MetaCyc_GI0V_3785_MONOMER or MetaCyc_GI0V_3910_MONOMER or MetaCyc_GI0V_4833_MONOMER or MetaCyc_GI0V_5531_MONOMER or MetaCyc_GI0V_7147_MONOMER or MetaCyc_GI0V_7817_MONOMER | -
MNXR4001_i: Carbamoyl-phosphate:oxamate carbamoyltransferase | oxalurate + phosphate ⇌ carbamoyl phosphate(2-) + oxamate | intracellular | 2.1.3.5 | - | -